Pathway: Amino sugar and nucleotide sugar metabolism - Hymenobacter sp. NBH84
KEGG pathway hyme00520
Organism: Hymenobacter sp. NBH84
Projected from a reference pathway through KEGG orthologs, so not all of it need apply to this organism.
Only part of this genome's gene assignments is listed here.
Class: Metabolism > Glycan biosynthesis and metabolism

Reactions
- UDP-glucose <=> UDP-alpha-D-galactose (R00291, EC 5.1.3.2). Catalysed by UDP-glucose 4-epimerase: galE (F1C16_17725).

Modules complete in this genome
- UDP-Galf biosynthesis, UDP-Glc => UDP-Galf (M01004)
